A KEGG organism pathway
Organism: Candidatus Karelsulcia muelleri CARI (Prokaryotes > Bacteria > Bacteroidota > Karelsulcia)
Projected from a reference pathway through KEGG orthologs, so not all of it need apply to this organism.

Reaction sequence 1:
1) Pyruvate + Thiamin diphosphate => 2-(alpha-Hydroxyethyl)thiamine diphosphate. Pyruvate + Thiamin diphosphate <=> 2-(alpha-Hydroxyethyl)thiamine diphosphate + CO2 (R00014, EC 1.2.4.1). Catalysed by pyruvate dehydrogenase E1 component subunit alpha: acoA (SMCARI_275); pyruvate dehydrogenase E1 component subunit beta: pdhB (SMCARI_229).
2) 2-(alpha-Hydroxyethyl)thiamine diphosphate + Enzyme N6-(lipoyl)lysine <=> [Dihydrolipoyllysine-residue acetyltransferase] S-acetyldihydrolipoyllysine + Thiamin diphosphate (R03270, EC 1.2.4.1). Catalysed by pyruvate dehydrogenase E1 component subunit alpha: acoA; pyruvate dehydrogenase E1 component subunit beta: pdhB.
3) [Dihydrolipoyllysine-residue acetyltransferase] S-acetyldihydrolipoyllysine <=> Acetyl-CoA + Enzyme N6-(dihydrolipoyl)lysine. Acetyl-CoA + Enzyme N6-(dihydrolipoyl)lysine <=> CoA + [Dihydrolipoyllysine-residue acetyltransferase] S-acetyldihydrolipoyllysine (R02569, EC 2.3.1.12). Catalysed by pyruvate dehydrogenase E2 component (dihydrolipoyllysine-residue acetyltransferase): pdhC (SMCARI_276).
  Alternative to steps 1-3: Pyruvate => Acetyl-CoA. Pyruvate + CoA + NAD+ <=> Acetyl-CoA + CO2 + NADH + H+ (R00209, EC 1.2.1.104). Catalysed by pyruvate dehydrogenase E1 component subunit alpha: acoA; pyruvate dehydrogenase E1 component subunit beta: pdhB; dihydrolipoyl dehydrogenase: lpdA (SMCARI_120), lpdA (SMCARI_198); pyruvate dehydrogenase E2 component (dihydrolipoyllysine-residue acetyltransferase): pdhC. Alternatively: 2 Reduced ferredoxin + Acetyl-CoA + CO2 + 2 H+ <=> 2 Oxidized ferredoxin + Pyruvate + CoA (R01196, EC 1.2.7.11). Catalysed by 2-oxoglutarate/2-oxoacid ferredoxin oxidoreductase subunit alpha: korA (SMCARI_173); 2-oxoglutarate/2-oxoacid ferredoxin oxidoreductase subunit beta: korB (SMCARI_059).
4) Enzyme N6-(dihydrolipoyl)lysine <=> Enzyme N6-(lipoyl)lysine. Enzyme N6-(dihydrolipoyl)lysine + NAD+ <=> Enzyme N6-(lipoyl)lysine + NADH + H+ (R07618, EC 1.8.1.4). Catalysed by dihydrolipoyl dehydrogenase: lpdA.

Further reactions:
  D-Fructose 6-phosphate => D-Fructose 1,6-bisphosphate. ATP + D-Fructose 6-phosphate <=> ADP + D-Fructose 1,6-bisphosphate (R00756, EC 2.7.1.11). Catalysed by 6-phosphofructokinase 1: pfkA (SMCARI_278).
  D-Fructose 1,6-bisphosphate <=> Glycerone phosphate + D-Glyceraldehyde 3-phosphate (R01068, EC 4.1.2.13). Catalysed by fructose-bisphosphate aldolase, class II: fbaA (SMCARI_230).
  D-Glyceraldehyde 3-phosphate <=> 3-Phospho-D-glyceroyl phosphate. D-Glyceraldehyde 3-phosphate + Orthophosphate + NAD+ <=> 3-Phospho-D-glyceroyl phosphate + NADH + H+ (R01061, EC 1.2.1.12). Catalysed by glyceraldehyde 3-phosphate dehydrogenase (phosphorylating): gapA (SMCARI_279).

This pathway is Glycolysis / Gluconeogenesis - Candidatus Karelsulcia muelleri CARI.
KEGG pathway sum00010
Class: Metabolism > Carbohydrate metabolism

Glycolysis is the process of converting glucose into pyruvate and generating small amounts of ATP (energy) and NADH (reducing power). It is a central pathway that produces important precursor metabolites: six-carbon compounds of glucose-6P and fructose-6P and three-carbon compounds of glycerone-P, glyceraldehyde-3P, glycerate-3P, phosphoenolpyruvate, and pyruvate. Acetyl-CoA, another important precursor metabolite, is produced by oxidative decarboxylation of pyruvate. When the enzyme genes of this pathway are examined in completely sequenced genomes, the reaction steps of three-carbon compounds from glycerone-P to pyruvate form a conserved core module, which is found in almost all organisms and which sometimes contains operon structures in bacterial genomes. Gluconeogenesis is a synthesis pathway of glucose from noncarbohydrate precursors. It is essentially a reversal of glycolysis with minor variations of alternative paths.

Modules complete in this genome:
  Pyruvate oxidation, pyruvate => acetyl-CoA (M00307)
